Gut microbiome atlas model msp_0921: Peptidoglycan biosynthesis
Organism: Ruminococcus sp. UBA1828 (metagenomic species pangenome msp_0921)
8 reactions.
The model file names no subsystems; reactions are grouped by the subsystem or pathway that their identifiers have in BiGG, VMH, KEGG or MetaCyc, so a group may be only a fragment of its pathway.

- ATP + Ala-Ala + UDP-N-acetylmuramoyl-L-alanyl-D-glutamyl-L-lysine -> ADP + Phosphate + H+ + UDP-N-acetylmuramoyl-L-alanyl-D-glutamyl-L-lysyl-D-alanyl-D-alanine in the cytosol. UDP-N-acetylmuramoyl-L-alanyl-D-glutamyl-L-lysine:alanyl-D-alanine (EC 6.3.2.10), no gene assigned.
- ATP + Ala-Ala + UDP-N-acetylmuramoyl-L-alanyl-gamma-D-glutamyl-L-lysine -> ADP + Phosphate + H+ + UDPMurAc(oyl-L-Ala-D-gamma-Glu-L-Lys-D-Ala-D-Ala) in the cytosol. UDP-N-acetylmuramoyl-L-alanyl-D-glutamyl-L-lysine:alanyl-D-alanine (EC 6.3.2.10), no gene assigned.
- Undecaprenylphosphate + UDPMurAc(oyl-L-Ala-D-gamma-Glu-L-Lys-D-Ala-D-Ala) <-> UMP + MurAc(oyl-L-Ala-D-gamma-Glu-L-Lys-D-Ala-D-Ala)-diphospho- undecaprenol in the cytosol. UDPMurAc(oyl-L-Ala-D-gamma-Glu-L-Lys-D-Ala-D-Ala):undecaprenyl- (EC 2.7.8.13), no gene assigned.
- Undecaprenylphosphate + UDP-N-acetylmuramoyl-L-alanyl-D-glutamyl-6-carboxy-L-lysyl-D-alanyl- D-alanine <-> UMP + Undecaprenyl-diphospho-N-acetylmuramoyl-L-alanyl-D-glutamyl-meso-2-6-diaminopimeloyl-D-alanyl-D-alanine in the cytosol. UDPMurAc(oyl-L-Ala-D-gamma-Glu-L-Lys-D-Ala-D-Ala):undecaprenyl- (EC 2.7.8.13), no gene assigned.
- UDP-N-acetylglucosamine + Undecaprenyl-diphospho-N-acetylmuramoyl-L-alanyl-D-glutamyl-meso-2-6-diaminopimeloyl-D-alanyl-D-alanine <-> UDP + Undecaprenyl-diphospho-N-acetylmuramoyl--N-acetylglucosamine-L-ala-D-glu-meso-2-6-diaminopimeloyl-D-ala-D-ala in the cytosol. UDP-N-acetylglucosamine-N-acetylmuramyl-(pentapeptide)pyrophosphoryl-undecaprenol N-acetylglucosamine transferase (EC 2.4.1.227), no gene assigned.
- UDP-N-acetylglucosamine + MurAc(oyl-L-Ala-D-gamma-Glu-L-Lys-D-Ala-D-Ala)-diphospho- undecaprenol <-> UDP + Undecaprenyl-diphospho-N-acetylmuramoyl-(N-acetylglucosamine)-L-alanyl-gamma-D-glutamyl-L-lysyl-D-alanyl-D-alanine in the cytosol. UDP-N-acetylglucosamine-N-acetylmuramyl-(pentapeptide)pyrophosphoryl-undecaprenol N-acetylglucosamine transferase (EC 2.4.1.227), no gene assigned.
- ATP + NH3 + Undecaprenyl-diphospho-N-acetylmuramoyl-(N-acetylglucosamine)-L-alanyl-gamma-D-glutamyl-L-lysyl-D-alanyl-D-alanine -> ADP + Phosphate + H+ + Undecaprenyl-diphospho-N-acetylmuramoyl-(N-acetylglucosamine)-L-alanyl-D-isoglutaminyl-L-lysyl-D-alanyl-D-alanine in the cytosol. Undecaprenyl-diphospho-N-acetylmuramoyl-(N-acetylglucosamine)- (EC 6.3.1.2), no gene assigned.
- H2O + Bactoprenyl diphosphate -> Phosphate + H+ + Undecaprenylphosphate in the cytosol. Undecaprenyl-diphosphate phosphohydrolase (EC 3.6.1.27), no gene assigned.